Beta-alanine metabolism in Salmonella enterica subsp enterica serovar Typhimurium str STm3
Subsystem of AGORA2 Salmonella enterica subsp enterica serovar Typhimurium str STm3, a genome-scale metabolic model of Salmonella enterica subsp enterica serovar Typhimurium str STm3, version 2.01. It holds 9 reactions and 17 genes.

1. 1, 3-Diaminopropane:Oxygen Oxidoreductase (Deaminating)
   trimethylenediaminium + Water + O2 -> beta-Aminopropion aldehyde + Hydrogen peroxide + Ammonium  (cytosol)
   Genes: WP_001094307.1

2. Beta-Aminopropion Aldehyde:NAD+ Oxidoreductase
   beta-Aminopropion aldehyde + Water + Nicotinamide adenine dinucleotide -> beta-alanine + 2 proton + Nicotinamide adenine dinucleotide - reduced  (cytosol)
   Genes: WP_001097680.1 or B573_RS34550 or WP_000183985.1 or WP_000153505.1

3. beta-Alanyl-N(pai)-methyl-L-histidine hydrolase
   Anserine + Water <-> 3-Methylhistidine + beta-alanine  (cytosol)
   Genes: WP_000444529.1

4. N-(D-1-carboxyethyl)-beta-alanine:NAD+ oxidoreductase(beta-alanine-forming)
   beta-Alanopine + Water + Nicotinamide adenine dinucleotide <-> beta-alanine + proton + Nicotinamide adenine dinucleotide - reduced + Pyruvate  (cytosol)
   Genes: B573_RS32850 or WP_000624379.1

5. N-Acetyl-beta-alanine amidohydrolase
   Water + N-Acetyl-beta-alanine <-> Acetate + beta-alanine  (cytosol)
   Genes: B573_RS30810 or WP_000271186.1

6. Aminobutyraldehyde Dehydrogenase, EC 1.2.1.-, 1.2.1.19, 1.2.1.3
   4-Aminobutanal + Water + Nicotinamide adenine dinucleotide -> 4-Aminobutanoate + 2 proton + Nicotinamide adenine dinucleotide - reduced  (cytosol)
   Genes: (WP_000153505.1 or WP_001097680.1 or B573_RS34550 or WP_000183985.1) or B573_RS47905 or (WP_000799940.1 or B573_RS42290 or WP_001289141.1)

7. 4-Aminobutyraldehyde:nad[c]+ oxidoreductase, EC 1.2.1.3
   4-Aminobutanal + Water + Nicotinamide adenine dinucleotide phosphate <-> 4-Aminobutanoate + 2 proton + Nicotinamide adenine dinucleotide phosphate - reduced  (cytosol)
   Genes: WP_001097680.1 or WP_000183985.1 or B573_RS34550 or WP_000153505.1

8. Aspartate 1-Decarboxylase, EC 4.1.1.11, 4.1.1.15
   L-aspartate + proton -> beta-alanine + Carbon dioxide  (cytosol)
   Genes: 1218145.3.141.peg

9. beta-Alanyl-CoA cmmonia-lyase
   beta-Alanyl-CoA <-> proton + Ammonium + acryloyl-CoA(4-)  (cytosol)
   Genes: B573_RS33680 or WP_001230051.1

Genes: WP_001094307.1, WP_000153505.1, WP_001097680.1, B573_RS34550, WP_000183985.1, B573_RS47905, WP_000799940.1, B573_RS42290, WP_001289141.1, 1218145.3.141.peg, B573_RS33680, WP_001230051.1, WP_000444529.1, B573_RS32850, WP_000624379.1, B573_RS30810, WP_000271186.1